Aminosugar metabolism in Escherichia coli O104 H4 str TY 2482
Subsystem of AGORA2 Escherichia coli O104 H4 str TY 2482, a genome-scale metabolic model of Escherichia coli O104 H4 str TY 2482, version 2.01. It holds 15 reactions and 17 genes.

reaction | equation | compartment | EC | gene rule | PMID
UAGDP: UDP-N-Acetylglucosamine Diphosphorylase | N-Acetyl-D-glucosamine 1-phosphate + H+ + UTP → Diphosphate + UDP-N-acetyl-alpha-D-glucosamine(2-) | cytosol | 2.7.7.23 | 1038844.18.3264_5_4.peg | -
UAG2E: UDP-N-acetylglucosamine 2-epimerase | UDP-N-acetyl-alpha-D-glucosamine(2-) ⇌ UDP-N-acetyl-D-mannosamine | cytosol | 5.1.3.14 | ECTY_RS0102050 or ECTY_RS0123690 | -
UACMAMO: UDP-N-acetyl-D-mannosamine oxidoreductase | H2O + 2 NAD+ + UDP-N-acetyl-D-mannosamine → 3 H+ + 2 NADH + UDP-N-acetyl-D-mannosaminouronate | cytosol | 1.1.1.336 | ECTY_RS0102055 | -
UAG2EMA: UDP-N-acetyl-D-glucosamine 2-epimerase (Hydrolysis) | H2O + UDP-N-acetyl-alpha-D-glucosamine(2-) ⇌ N-acetyl-D-mannosamine + H+ + UDP | cytosol | 3.2.1.183, 5.1.3.14, 5.1.3.7 | ECTY_RS0102050 or ECTY_RS0123690 | -
ACNAMS: N-acetylneuraminate synthase | N-acetyl-D-mannosamine + H2O + Phosphoenolpyruvate → N-acetylneuraminate + phosphate | cytosol | 2.5.1.56, 4.1.3.19 | ECTY_RS0123680 | -
ACNML: N-Acetylneuraminate lyase | N-acetylneuraminate → N-acetyl-D-mannosamine + Pyruvate | cytosol | 4.1.3.3 | ECTY_RS0111270 | -
AMANK: N-Acetyl-D-Mannosamine Kinase | N-acetyl-D-mannosamine + ATP → N-acetyl-D-mannosamine 6-phosphate(2-) + ADP + H+ | cytosol | 2.7.1.60 | ECTY_RS0111285 | -
AMANAPEr: N-acetylmannosamine 6-phosphate epimerase | N-acetyl-D-mannosamine 6-phosphate(2-) ⇌ N-acetyl-D-glucosamine 6-phosphate(2-) | cytosol | 5.1.3.9 | ECTY_RS0111280 or ECTY_RS0104490 | -
AGDC: N-Acetylglucosamine-6-Phosphate Deacetylase | N-acetyl-D-glucosamine 6-phosphate(2-) + H2O → Acetate + D-Glucosamine 6-phosphate | cytosol | 3.5.1.25 | ECTY_RS0113165 | -
G6PDA: Glucosamine-6-Phosphate Deaminase | D-Glucosamine 6-phosphate + H2O → D-Fructose 6-phosphate + Ammonium | cytosol | 3.5.99.6 | ECTY_RS0113160 | -
GF6PTA: Glutamine-Fructose-6-Phosphate Transaminase | D-Fructose 6-phosphate + L-glutamine → D-Glucosamine 6-phosphate + L-glutamate | cytosol | 2.6.1.16 | 1038844.18.3263.peg | -
CMPSAS: CMP Sialic Acid Synthase | N-acetylneuraminate + CTP → CMP-N-acetyl-beta-neuraminate(2-) + Diphosphate | cytosol | 2.7.7.43 | ECTY_RS0123685 | -
UAG4E: UDP-N-Acetylglucosamine 4-Epimerase | UDP-N-acetyl-alpha-D-glucosamine(2-) ⇌ UDP-N-acetyl-D-galactosamine(2-) | cytosol | 5.1.3.7 | ECTY_RS0112760 or (ECTY_RS0112760 or ECTY_RS0123665) | -
UAGAAT: UDP-N-acetylglucosamine acyltransferase | (R)-3-Hydroxytetradecanoyl-[acyl-carrier protein] + UDP-N-acetyl-alpha-D-glucosamine(2-) ⇌ acyl carrier protein + UDP-3-O-(3-hydroxytetradecanoyl)-N-acetylglucosamine | cytosol | 2.3.1.129 | ECTY_RS0125570 | -
UAGCVT_r: UDP-N-acetylglucosamine 1-carboxyvinyltransferase (EC 2.5.1.7) | Phosphoenolpyruvate + UDP-N-acetyl-alpha-D-glucosamine(2-) ⇌ phosphate + UDP-N-acetyl-3-O-(1-carboxyvinyl)-D-glucosamine | cytosol | 2.5.1.7 | ECTY_RS0111430 | -